Acinetobacter_pittii_TG6411_SEED_model (opencobra/COBRA.papers): Nicotinate and nicotinamide metabolism
Organism: Acinetobacter pittii TG6411
20 reactions and 27 genes.
The model file names no subsystems; reactions are grouped by the subsystem or pathway that their identifiers have in BiGG, VMH, KEGG or MetaCyc, so a group may be only a fragment of its pathway.

reaction | equation | compartment | EC | gene rule | PMID
rxn00088_c0: NADP plus 2 phosphohydrolase | H2O + NADP ⇌ NAD + Phosphate | cytosol_0 | 3.1.3.-, 3.1.3.2 | WP_017399790.1 | -
rxn05119_c0: L-aspartate:NAD+ oxidoreductase (deaminating) | NAD + L-Aspartate → NADH + 2 H+ + Iminoaspartate | cytosol_0 | 1.4.1.21 | WP_000735783.1 | -
rxn02988_c0: glycerone phosphate iminosuccinate alkyltransferase cyclizing | Glycerone-phosphate + Iminoaspartate → 2 H2O + Phosphate + Quinolinate | cytosol_0 | 2.5.1.72 | WP_002115913.1 or B801_RS0114400 | -
rxn02402_c0: Nicotinate nucleotide pyrophosphate phosphoribosyltransferase carboxylating | H+ + PRPP + Quinolinate → CO2 + PPi + Nicotinate ribonucleotide | cytosol_0 | 2.4.2.19 | B801_RS0116935 or (WP_017400424.1 or B801_RS0117925) | -
rxn02400_c0: Nicotinate D-ribonucleotide phosphohydrolase | H2O + Nicotinate ribonucleotide → Phosphate + Nicotinate D-ribonucleoside | cytosol_0 | 3.1.3.5 | B801_RS0104340 | -
rxn01647_c0: Nicotinate D-ribonucleoside:orthophosphate ribosyltransferase | Phosphate + Nicotinate D-ribonucleoside ⇌ H+ + Niacin + Ribose 1-phosphate | cytosol_0 | 2.4.2.1 | B801_RS0105240 | -
rxn01265_c0: Nicotinate D ribonucleotide diphosphate phosphoribosyltransferase | PPi + Nicotinate ribonucleotide ⇌ PRPP + Niacin | cytosol_0 | 2.4.2.11 | B801_RS0105460 or WP_017398994.1 or WP_017400126.1 | -
rxn00941_c0: nicotinamide D ribonucleotide diphosphate phospho alpha D ribosyltransferase | PPi + Nicotinamide ribonucleotide ⇌ PRPP + Nicotinamide | cytosol_0 | 2.4.2.12 | B801_RS0114825 | -
rxn00938_c0: Nicotinamide amidohydrolase | H2O + Nicotinamide → NH3 + Niacin | cytosol_0 | 3.5.1.19, 3.5.1.4 | B801_RS0105220 | -
rxn01646_c0: N-Ribosylnicotinamide:orthophosphate ribosyltransferase | Phosphate + N-Ribosylnicotinamide ⇌ H+ + Nicotinamide + Ribose 1-phosphate | cytosol_0 | 2.4.2.1 | B801_RS0105240 | -
rxn02155_c0: ATP:nicotinamide-nucleotide adenylyltransferase | ATP + Nicotinate ribonucleotide → Deamido-NAD + PPi | cytosol_0 | 2.7.7.1, 2.7.7.18 | unknown gene | -
rxn00190_c0: Deamido-NAD+:L-glutamine amido-ligase (AMP-forming) | H2O + ATP + L-Glutamine + Deamido-NAD → NAD + PPi + AMP + L-Glutamate + 2 H+ | cytosol_0 | 6.3.5.1 | B801_RS0112450 or WP_017399245.1 | -
rxn00138_c0: deamido NAD plus ammonia ligase AMP forming | ATP + NH3 + Deamido-NAD → NAD + PPi + AMP + 2 H+ | cytosol_0 | 6.3.1.5, 6.3.5.1 | B801_RS0112450 or WP_017399245.1 | -
rxn00083_c0: NADPH:NAD+ oxidoreductase (B-specific) | NAD + NADPH ⇌ NADH + NADP | cytosol_0 | 1.6.1.1, 1.6.1.2, 1.6.1.3 | B801_RS0101695 or (B801_RS0113305 or B801_RS0113310) or (B801_RS0113315 or WP_017399916.1) | -
rxn05117_c0: L-aspartate:NADP+ oxidoreductase (deaminating) | NADP + L-Aspartate → NADPH + 2 H+ + Iminoaspartate | cytosol_0 | 1.4.1.21 | WP_000735783.1 | -
rxn00077_c0: ATP:NAD+ 2'-phosphotransferase | ATP + NAD ⇌ NADP + ADP + H+ | cytosol_0 | 2.7.1.23 | B801_RS0101450 | -
rxn00338_c0: L aspartate oxygen oxidoreductase | O2 + L-Aspartate → H2O2 + H+ + Iminoaspartate | cytosol_0 | 1.4.3.16 | WP_000367525.1 or B801_RS0107370 | -
rxn01670_c0: Nicotinamide ribonucleotide phosphohydrolase | H2O + Nicotinamide ribonucleotide → Phosphate + N-Ribosylnicotinamide | cytosol_0 | 3.1.3.5 | B801_RS0104340 | -
rxn01671_c0: ATP:N-ribosylnicotinamide 5'-phosphotransferase | ATP + N-Ribosylnicotinamide ⇌ ADP + H+ + Nicotinamide ribonucleotide | cytosol_0 | 2.7.1.22 | B801_RS0116815 | -
rxn00105_c0: ATP:nicotinamide-nucleotide adenylyltransferase | ATP + Nicotinamide ribonucleotide ⇌ NAD + PPi | cytosol_0 | 2.7.7.1, 2.7.7.18 | B801_RS0107270 or WP_005803842.1 | -